Cyanoamino acid metabolism in Methanolobus psychrophilus R15
Subsystem of Path2Models BMID000000142294, a genome-scale metabolic model of Methanolobus psychrophilus R15. It holds 3 reactions and 2 genes.
The model assigns no subsystems; reactions are grouped by the KEGG pathway of their KEGG reaction, so a group may be only a fragment of its pathway. Arrows are two-way because the pipeline did not curate directions.

- (6R)-5,10-methylenetetrahydrofolate + H2O + glycine <-> L-serine + (6S)-5,6,7,8-tetrahydrofolate in the intracellular. 5,10-Methylenetetrahydrofolate:glycine hydroxymethyltransferase (EC 2.1.2.1), encoded by Mpsy_1820.
- H(+) + diphosphate(3-) + AMP + L-asparagine zwitterion <-> NH4(+) + ATP + L-aspartate(1-) in the intracellular. L-aspartate:ammonia ligase (AMP-forming) (EC 6.3.1.1, 6.3.5.4), encoded by Mpsy_0671.
- NH4(+) + L-aspartate(1-) <-> L-asparagine zwitterion + H2O in the intracellular. L-Asparagine amidohydrolase (EC 3.5.1.1, 3.5.1.38, 3.5.5.4), encoded by Mpsy_0671.

Genes: Mpsy_1820, Mpsy_0671